Lactobacillus coryniformis subsp. torquens DSM 20004 = KCTC 3535 (Tjmoutinho/Lactobacillus): Methane metabolism
Organism: Loigolactobacillus coryniformis subsp. torquens DSM 20004 = KCTC 3535
4 reactions and 6 genes.
The model file names no subsystems; reactions are grouped by the subsystem or pathway that their identifiers have in BiGG, VMH, KEGG or MetaCyc, so a group may be only a fragment of its pathway.

1. D-arabino-hex-3-ulose-6-phosphate isomerase, EC 5.3.1.27
   D-arabino-6-Phospho-hex-3-ulose <=> D-fructose-6-phosphate  (cytosol)
   Genes: 1423822_._7_._peg_._481

2. ATP:D-fructose-6-phosphate 1-phosphotransferase, EC 2.7.1.11
   ATP + D-fructose-6-phosphate <=> ADP + H+ + D-fructose-1,6-bisphosphate  (cytosol)
   Genes: 1423822_._7_._peg_._2135 or (1423822_._7_._peg_._2823 or 1423822_._7_._peg_._684)

3. D-Fructose-1,6-bisphosphate 1-phosphohydrolase, EC 3.1.3.11
   H2O + D-fructose-1,6-bisphosphate => Phosphate + D-fructose-6-phosphate  (cytosol)
   Genes: 1423822_._7_._peg_._2308

4. D-fructose-1,6-bisphosphate D-glyceraldehyde-3-phosphate-lyase (glycerone-phosphate-forming), EC 4.1.2.13
   D-fructose-1,6-bisphosphate <=> Glycerone-phosphate + Glyceraldehyde3-phosphate  (cytosol)
   Genes: 1423822_._7_._peg_._522